1-butanol autotrophic biosynthesis (engineered) in Ectocarpus
Subsystem of 16bestgem Ectocarpus sp6 SP, a genome-scale metabolic model of Ectocarpus. It holds 5 reactions and 39 genes.

reaction | equation | compartment | EC | gene rule | PMID
2-Phospho-D-glycerate hydro-lyase | 2-phospho-D-glycerate <-> phosphoenolpyruvate + H2O | cytosol | - | (Ecto_sp6_S_contig237_7324_1 and Ecto_sp6_S_contig157_4334_1) or (Ecto_sp6_S_contig13_2699_1) or (Ecto_sp6_S_contig3_9117_1) or (Ecto_sp6_S_contig63_15166_1) | -
ATP:pyruvate O2-phosphotransferase | H+ + phosphoenolpyruvate + ADP -> pyruvate + ATP | cytosol | - | (Ecto_sp6_S_contig33_9892_1) or (Ecto_sp6_S_contig13_2702_1) or (Ecto_sp6_S_contig22_6929_1) or (Ecto_sp6_S_contig12_2033_1) or (Ecto_sp6_S_contig14_3587_1) | -
pyruvate dehydrogenase (NAD+) | pyruvate + NAD+ + CoA -> acetyl-CoA + CO2 + NADH | cytosol | - | (Ecto_sp6_S_contig14_3559_1) or (Ecto_sp6_S_contig83_17537_1) or (Ecto_sp6_S_contig24_7461_1) or (Ecto_sp6_S_contig143_3766_1) or (Ecto_sp6_S_contig50_13440_1) | -
2-Phospho-D-glycerate 2,3-phosphomutase | 2-phospho-D-glycerate <-> 3-phospho-D-glycerate | cytosol | - | (Ecto_sp6_S_contig51_13561_1 and Ecto_sp6_S_contig113_1576_1) or (Ecto_sp6_S_contig123_2365_1 and Ecto_sp6_S_contig123_2366_1) or (Ecto_sp6_S_contig48_12942_1) or (Ecto_sp6_S_contig41_11931_1) or (Ecto_sp6_S_contig16_4455_1) or (Ecto_sp6_S_contig51_13561_1) or (Ecto_sp6_S_contig28_8463_1) or (Ecto_sp6_S_contig14_3541_1) or (Ecto_sp6_S_contig42_12062_1) or (Ecto_sp6_S_contig40_11815_1) or (Ecto_sp6_S_contig61_14999_1) | -
ATP:3-phospho-D-glycerate 1-phosphotransferase | 3-phospho-D-glycerate + ATP <-> 3-phospho-D-glyceroyl phosphate + ADP | cytosol | - | (Ecto_sp6_S_contig3_8855_1 and Ecto_sp6_S_contig263_8068_1) or (Ecto_sp6_S_contig46_12717_1) or (Ecto_sp6_S_contig21_6532_1) or (Ecto_sp6_S_contig9_18250_1) or (Ecto_sp6_S_contig7_16045_1) or (Ecto_sp6_S_contig88_17866_1) or (Ecto_sp6_S_contig85_17681_1) or (Ecto_sp6_S_contig46_12717_1 and Ecto_sp6_S_contig7_16045_1) or (Ecto_sp6_S_contig20_6304_1 and Ecto_sp6_S_contig85_17681_1 and Ecto_sp6_S_contig20_6305_1) or (Ecto_sp6_S_contig39_11115_1) or (Ecto_sp6_S_contig88_17866_1 and Ecto_sp6_S_contig88_17865_1) or (Ecto_sp6_S_contig88_17865_1) | -